L-lysine biosynthesis VI in an organism or community that the file does not name
Subsystem of SRR22360817_bin.3 (ParkinsonLab/Chicken_microbiome), a genome-scale metabolic model of an organism or community that the file does not name. It holds 3 reactions and 2 genes.
The model file names no subsystems; reactions are grouped by the subsystem or pathway that their identifiers have in BiGG, VMH, KEGG or MetaCyc, so a group may be only a fragment of its pathway.

- Pyruvate + L-Aspartate4-semialdehyde -> H2O + H+ + (2S,4S)-4-Hydroxy-2,3,4,5-tetrahydrodipicolinate in the cytosol. L-Aspartate-4-semialdehyde hydro-lyase (adding pyruvate and cyclizing) (EC 4.3.3.7, 4.2.1.52), encoded by k141_39894_1336_485.
- H+ + NADH + (2S,4S)-4-Hydroxy-2,3,4,5-tetrahydrodipicolinate -> H2O + NAD + tetrahydrodipicolinate in the cytosol. 2,3,4,5-Tetrahydrodipicolinate:NAD+ oxidoreductase (EC 1.17.1.8, 1.3.1.26), encoded by k141_108279_4117_3056.
- H+ + NADPH + (2S,4S)-4-Hydroxy-2,3,4,5-tetrahydrodipicolinate -> H2O + NADP + tetrahydrodipicolinate in the cytosol. 2,3,4,5-Tetrahydrodipicolinate:NADP+ oxidoreductase (EC 1.17.1.8, 1.3.1.26), encoded by k141_108279_4117_3056.

Genes: k141_39894_1336_485, k141_108279_4117_3056